Citric acid cycle in Butyricicoccus pullicaecorum 1.2
Subsystem of AGORA 1.03 Butyricicoccus pullicaecorum 1.2, a genome-scale metabolic model of Butyricicoccus pullicaecorum 1.2. It holds 14 reactions and 11 genes.

1. Aconitase (ACONT), EC 4.2.1.3
   Citrate ⇌ Isocitrate  (cytosol)
   Genes: 1203606.4.peg.83

2. aconitase (half-reaction B, Isocitrate hydro-lyase) (ACONTb), EC 4.2.1.3
   cis-Aconitate + H2O ⇌ Isocitrate  (cytosol)
   Genes: g.31101.CDS.344 and unknown gene

3. isocitrate dehydrogenase NAD (ICDHx), EC 1.1.1.286, 1.1.1.41
   Isocitrate + NAD+ ⇌ 2-Oxoglutarate + CO2 + NADH  (cytosol)
   Genes: 1203606.4.peg.84

4. aconitase (half-reaction A, Citrate hydro-lyase) (ACONTa), EC 4.2.1.3
   Citrate ⇌ cis-Aconitate + H2O  (cytosol)
   Genes: unknown gene and g.31101.CDS.344

5. Citrate Lyase (CITL), EC 4.1.3.6
   Citrate → acetate + Oxaloacetate  (cytosol)
   Genes: g.31101.CDS.3113

6. ITP oxaloacetate carboxy lyase adding ITP phosphoenolpyruvate forming, irreversible (OAACLi)
   ITP(3-) + Oxaloacetate → CO2 + IDP(3-) + Phosphoenolpyruvate  (cytosol)
   Genes: g.31101.CDS.857

7. Oxaloacetate synthase, reversible (OAASr)
   Citrate + CoA + H+ ⇌ Acetyl-CoA + H2O + Oxaloacetate  (cytosol)
   Genes: 1203606.4.peg.1358 or 1203606.4.peg.2423

8. succinate dehyrdogenase (SUCD4)
   FADH2 + Ubiquinone-8 ⇌ FAD + Ubiquinol-8  (cytosol)
   Genes: unknown gene and g.31101.CDS.2093

9. fumarate reductase (FRD2)
   Fumarate + Menaquinol 8 → Menaquinone 8 + Succinate  (cytosol)
   Genes: g.31101.CDS.2093 or unknown genes and g.31101.CDS.273 and unknown genes and g.31101.CDS.2093)

10. succinate dehydrogenase (SUCD1), EC 1.3.5.1
   FAD + Succinate ⇌ FADH2 + Fumarate  (cytosol)
   Genes: (unknown gene and g.31101.CDS.2093 and unknown gene) or g.31101.CDS.273

11. fumarate reductase (FRD3), EC 1.3.99.1
   2-Demethylmenaquinol 8 + Fumarate → 2-Demethylmenaquinone 8 + Succinate  (cytosol)
   Genes: g.31101.CDS.2093 or unknown genes and g.31101.CDS.273 and unknown genes or (g.31101.CDS.2093 and unknown gene)

12. succinate dehydrogenase (irreversible) (SUCDi)
   Ubiquinone-8 + Succinate → Fumarate + Ubiquinol-8  (cytosol)
   Genes: g.31101.CDS.2093 or (unknown gene and g.31101.CDS.273 and unknown genes and g.31101.CDS.2093)

13. fumarate reductase (FRD7)
   Fumarate + Ubiquinol-8 → Ubiquinone-8 + Succinate  (cytosol)

14. Fumarase (FUM), EC 4.2.1.2
   Fumarate + H2O ⇌ (S)-malate(2-)  (cytosol)
   Genes: 1203606.4.peg.1403 or 1203606.4.peg.1954

Genes: 1203606.4.peg.83, g.31101.CDS.344, g.31101.CDS.3113, g.31101.CDS.2093, g.31101.CDS.273, 1203606.4.peg.1403, 1203606.4.peg.1954, 1203606.4.peg.84, g.31101.CDS.857, 1203606.4.peg.1358, 1203606.4.peg.2423